Psychrobacter_sp_A1_bc48_testmultiplegenomes (TheMEMOLab/SalmonMicrobialGenomeAtlas_SMGA): Propanoate metabolism
Organism: an organism or community that the file does not name
9 reactions and 11 genes.
The model file names no subsystems; reactions are grouped by the subsystem or pathway that their identifiers have in BiGG, VMH, KEGG or MetaCyc, so a group may be only a fragment of its pathway.

- Methylisocitrate <-> Pyruvate + Succinate in the cytosol. 2S 3R 3 hydroxybutane 1 2 3 tricarboxylate pyruvate lyase succinate forming (EC 4.1.3.30), encoded by Psychrobacter_sp._A1_bc48__testmultiplegenomes.RAST.CDS.1839.
- ATP + CoA + Propionate (n-C3:0) -> ADP + Phosphate + Propanoyl-CoA in the cytosol. Propanoate CoA ligase ADP forming (EC 6.2.1.13), encoded by Psychrobacter_sp._A1_bc48__testmultiplegenomes.RAST.CDS.1535.
- Phosphate + Propanoyl-CoA <-> CoA + Propanoyl phosphate in the cytosol. propanoyl CoA phosphate propanoyltransferase (EC 2.3.1.-, 2.3.1.222, 2.3.1.8), encoded by Psychrobacter_sp._A1_bc48__testmultiplegenomes.RAST.CDS.514.
- H2O + Oxaloacetate + Propanoyl-CoA -> H+ + CoA + 2-Methylcitrate in the cytosol. propanoyl CoA oxaloacetate C propanoyltransferase thioester hydrolysing 1 carboxyethyl forming (EC 2.3.3.5, 4.1.3.31), encoded by Psychrobacter_sp._A1_bc48__testmultiplegenomes.RAST.CDS.1841.
- 2-Methylcitrate <-> H2O + Cis-2-Methylaconitate in the cytosol. 2 Hydroxybutane 1 2 3 tricarboxylate hydro lyase (EC 4.2.1.79), encoded by Psychrobacter_sp._A1_bc48__testmultiplegenomes.RAST.CDS.1853.
- Methylisocitrate <-> H2O + Cis-2-Methylaconitate in the cytosol. 2S 3R 3 Hydroxybutane 1 2 3 tricarboxylate hydro lyase (EC 4.2.1.99), encoded by Psychrobacter_sp._A1_bc48__testmultiplegenomes.RAST.CDS.2324.
- CoA + Propinol adenylate -> H+ + AMP + Propanoyl-CoA in the cytosol. Propionyladenylate CoA propionyltransferase (EC 6.2.1.1, 6.2.1.17), encoded by Psychrobacter_sp._A1_bc48__testmultiplegenomes.RAST.CDS.493.
- H+ + NADH + Propanal <-> NAD+ + 1-Propanol in the cytosol. Propane 1 3 diol NAD plus 1 oxidoreductase (EC 1.1.1.1, 1.1.1.202), encoded by Psychrobacter_sp._A1_bc48__testmultiplegenomes.RAST.CDS.1665 or Psychrobacter_sp._A1_bc48__testmultiplegenomes.RAST.CDS.2548 or Psychrobacter_sp._A1_bc48__testmultiplegenomes.RAST.CDS.1156.
- H+ + NADPH + Methylglyoxal <-> NADP+ + Acetol cytosol in the cytosol. R02528 (EC 1.1.1.-), encoded by Psychrobacter_sp._A1_bc48__testmultiplegenomes.RAST.CDS.1520.

Genes: Psychrobacter_sp._A1_bc48__testmultiplegenomes.RAST.CDS.1839, Psychrobacter_sp._A1_bc48__testmultiplegenomes.RAST.CDS.1535, Psychrobacter_sp._A1_bc48__testmultiplegenomes.RAST.CDS.514, Psychrobacter_sp._A1_bc48__testmultiplegenomes.RAST.CDS.493, Psychrobacter_sp._A1_bc48__testmultiplegenomes.RAST.CDS.1841, Psychrobacter_sp._A1_bc48__testmultiplegenomes.RAST.CDS.1665, Psychrobacter_sp._A1_bc48__testmultiplegenomes.RAST.CDS.2548, Psychrobacter_sp._A1_bc48__testmultiplegenomes.RAST.CDS.1156, Psychrobacter_sp._A1_bc48__testmultiplegenomes.RAST.CDS.1520, Psychrobacter_sp._A1_bc48__testmultiplegenomes.RAST.CDS.1853, Psychrobacter_sp._A1_bc48__testmultiplegenomes.RAST.CDS.2324